Gut microbiome atlas model msp_0405: Reactions with no subsystem (part 2 of 2)
Organism: Ruminococcus sp. CAG:403 (metagenomic species pangenome msp_0405)
365 reactions.

reaction | equation | compartment | EC | gene rule | PMID
Taurodeoxycholate amidohydrolase | H2O + Taurodeoxycholate ⇌ Taurine + Deoxycholate | cytosol | 3.5.1.24 | - | -
UDPgalactose:beta-D-galactosyl-1,4-N-acetyl-D-glucosamine | UDP-galactose + N-Acetyllactosamine ⇌ UDP + alpha-D-Galactosyl-1,3-beta-D-galactosyl-1,4-N-acetyl-D-glucosamine | cytosol | 2.4.1.87 | - | -
UDPgalactose:beta-D-galactosyl-beta-1,4-N-acetyl-D-glucosaminyl- | UDP-galactose + beta-D-Galactosyl-beta-1,4-N-acetyl-D-glucosaminylglycopeptide ⇌ UDP + alpha-D-Galactosyl-1,3-D-galactosylbeta-1,4-N-acetyglucosaminyl- glycopeptide | cytosol | 2.4.1.87 | - | -
ATP:L-methione S-adenosyltransferase | H2O + ATP + Selenomethionine ⇌ Phosphate + PPi + Se-Adenosylselenomethionine | cytosol | 2.5.1.6 | - | -
dTDP-6-deoxy-L-mannose:NADP+ 4-oxidoreductase | NADPH + H+ + GDP-4-oxo-L-rhamnose → NADP + GDP-L-rhamnose | cytosol | 1.1.1.133 | - | -
rxn03282 | NAD + 5beta-Cholestane-3alpha,7alpha,26-triol ⇌ NADH + H+ + 3alpha,7alpha-Dihydroxy-5beta-cholestan-26-al | cytosol | 1.1.1.1 | - | -
Undecaprenyl-diphospho-N-acetylmuramoyl-(N-acetylglucosamine)- | ATP + NH3 + Undecaprenyl-diphospho-N-acetylmuramoyl--N-acetylglucosamine-L-ala-D-glu-meso-2-6-diaminopimeloyl-D-ala-D-ala → ADP + Phosphate + H+ + Undecaprenyl-diphospho-N-acetylmuramoyl-(N-acetylglucosamine)-L-alanyl-D-glutaminyl-meso-2,6-diaminopimeloyl-D-alanyl-D-alanine | cytosol | 6.3.1.2 | - | -
Gal-beta1->3GalNAc-beta1->4Gal-beta1->4Glc-beta1->1'Cer | H2O + GA1 → Galactose + GA2 | cytosol | 3.2.1.23 | - | -
beta-D-Galactosyl-1,4-beta-D-glucosylceramide | H2O + GA2 → N-Acetyl-D-chondrosamine + LacCer | cytosol | 3.2.1.52 | - | -
Acylneuraminyl hydrolase | H2O + GQ1 → Neu5Ac + GT1b | cytosol | 3.2.1.18 | - | -
rxn03467 | H2O + GT1b → Neu5Ac + GD1b | cytosol | 3.2.1.18 | - | -
rxn03548 | trans-3-Chloro-2-propene-1-ol → 2 H+ + 3-Chloroallyl aldehyde | cytosol | 1.1.1.1 | - | -
rxn03549 | cis-3-Chloro-2-propene-1-ol → 2 H+ + 3-Chloroallyl aldehyde | cytosol | 1.1.1.1 | - | -
2-Hydroxy-5-methyl-cis,cis-muconic semialdehyde formylhydrolase | H2O + 2-Hydroxy-5-methyl-cis,cis-muconic semialdehyde → Formate + H+ + 2-Oxohex-trans-4-enoate | cytosol | 3.7.1.9 | - | -
Formyl-L-methionyl peptide amidohydrolase | H2O + Formyl-L-methionyl peptide ⇌ Formate + H+ + Methionyl peptide | cytosol | 3.5.1.88 | - | -
trans-hexaprenyltranstransferase | Isopentenyldiphosphate + all-trans-Hexaprenyl diphosphate → PPi + all-trans-Heptaprenyl diphosphate | cytosol | 2.5.1.30 | - | -
nitric oxide, NAD(P)H2:oxygen oxidoreductase | NADH + 2 O2 + 2 NO → NAD + H+ + 2 Nitrate | cytosol | 1.14.12.17 | - | -
nitric oxide, NADPH2:oxygen oxidoreductase | NADPH + 2 O2 + 2 NO → NADP + H+ + 2 Nitrate | cytosol | 1.14.12.17 | - | -
S-adenosyl-L-methionine:(E)-prop-1-ene-1,2,3-tricarboxylate | S-Adenosyl-L-methionine + trans-Aconitate → S-Adenosyl-homocysteine + (E)-3-(Methoxycarbonyl)pent-2-enedioate | cytosol | 2.1.1.144 | - | -
L-iditol:NAD+ 2-oxidoreductase | NADH + H+ + L-Sorbose → NAD + L-Iditol | cytosol | 1.1.1.14 | - | -
di-trans,poly-cis-decaprenyl-diphosphate:isopentenyl-diphosphate | Isopentenyldiphosphate + all trans Decaprenyl diphosphate → PPi + Bactoprenyl diphosphate | cytosol | 2.5.1.31 | - | -
murein polymerizing transglycosylase 2 (three linked units) | Undecaprenyl-diphospho-N-acetylmuramoyl--N-acetylglucosamine-L-ala-D-glu-meso-2-6-diaminopimeloyl-D-ala-D-ala + two linked disacharide pentapeptide murein units (uncrosslinked, middle of chain) ⇌ Bactoprenyl diphosphate + three linked disacharide pentapeptide murein units (uncrosslinked, middle of chain) | cytosol | - | - | -
murein crosslinking transpeptidase 1A:(A2pm->D-ala) (periplasm) | three linked disacharide pentapeptide murein units (uncrosslinked, middle of chain) ⇌ 2 D-Alanine + three disacharide linked murein units (pentapeptide crosslinked tetrapeptide (A2pm->D-ala) tetrapeptide corsslinked tetrapeptide (A2pm->D-ala)) (middle of chain) | cytosol | - | - | -
murein D,D-carboxypeptidase (murein5px4p) (periplasm) | H2O + two disacharide linked murein units, pentapeptide crosslinked tetrapeptide (A2pm->D-ala) (middle of chain) ⇌ D-Alanine + two disacharide linked murein units, tetrapeptide corsslinked tetrapeptide (A2pm->D-ala) (middle of chain) | cytosol | 3.4.16.4 | - | -
murein D,D-carboxypeptidase (murein5px4px4p) (periplasm) | H2O + three disacharide linked murein units (pentapeptide crosslinked tetrapeptide (A2pm->D-ala) tetrapeptide corsslinked tetrapeptide (A2pm->D-ala)) (middle of chain) ⇌ D-Alanine + three disacharide linked murein units (tetrapeptide crosslinked tetrapeptide (A2pm->D-ala) & tetrapeptide corsslinked tetrapeptide (A2pm->D-ala)) (middle of chain) | cytosol | 3.4.16.4 | - | -
murein D,D-carboxypeptidase (murein5p5p) (periplasm) | H2O + two linked disacharide pentapeptide murein units (uncrosslinked, middle of chain) ⇌ D-Alanine + two linked disacharide pentapeptide and tetrapeptide murein units (uncrosslinked, middle of chain) | cytosol | 3.4.16.4 | - | -
murein D,D-carboxypeptidase (murein5p4p) (periplasm) | H2O + two linked disacharide pentapeptide and tetrapeptide murein units (uncrosslinked, middle of chain) ⇌ D-Alanine + two linked disacharide tetrapeptide murein units (uncrosslinked, middle of chain) | cytosol | 3.4.16.4 | - | -
murein D,D-carboxypeptidase (murein5p3p) (periplasm) | H2O + two linked disacharide pentapeptide and tripeptide murein units (uncrosslinked, middle of chain) ⇌ D-Alanine + two linked disacharide tetrapeptide and tripeptide murein units (uncrosslinked, middle of chain) | cytosol | 3.4.16.4 | - | -
murein L,D-carboxypeptidase (murein4p4p) (periplasm) | H2O + two linked disacharide tetrapeptide murein units (uncrosslinked, middle of chain) ⇌ D-Alanine + two linked disacharide tetrapeptide and tripeptide murein units (uncrosslinked, middle of chain) | cytosol | 3.4.17.13 | - | -
murein L,D-carboxypeptidase (murein4p3p) (periplasm) | H2O + two linked disacharide tetrapeptide and tripeptide murein units (uncrosslinked, middle of chain) ⇌ D-Alanine + two linked disacharide tripeptide murein units (uncrosslinked, middle of chain) | cytosol | 3.4.17.13 | - | -
murein D,D-endopeptidase (murein5px4p) (periplasm) | H2O + two disacharide linked murein units, pentapeptide crosslinked tetrapeptide (A2pm->D-ala) (middle of chain) ⇌ two linked disacharide pentapeptide and tetrapeptide murein units (uncrosslinked, middle of chain) | cytosol | - | - | -
5'-ribonucleotide phosphohydrolase | H2O + 5'-Ribonucleotide → Phosphate + H+ + Ribonucleoside | cytosol | 3.1.3.5 | - | -
FACOAL140(ISO) | ATP + CoA + H+ + fa1 → PPi + AMP + fa1coa | cytosol | 6.2.1.3 | - | -
FACOAL150(anteiso) | ATP + CoA + H+ + fa4 → PPi + AMP + fa4coa | cytosol | 6.2.1.3 | - | -
FACOAL150(ISO) | ATP + CoA + H+ + fa3 → PPi + AMP + fa3coa | cytosol | 6.2.1.3 | - | -
FACOAL160(ISO) | ATP + CoA + H+ + fa6 → PPi + AMP + fa6coa | cytosol | 6.2.1.3 | - | -
FACOAL170(anteiso) | ATP + CoA + H+ + fa12 → PPi + AMP + fa12coa | cytosol | 6.2.1.3 | - | -
FACOAL170(ISO) | ATP + CoA + H+ + fa11 → PPi + AMP + fa11coa | cytosol | 6.2.1.3 | - | -
cysteine synthase (Thiosulfate) | H2S2O3 + O-Acetyl-L-serine + trdrd → Acetate + Sulfite + L-Cysteine + trdox | cytosol | 4.2.99.8, 2.5.1.47, 2.5.1.49 | - | -
rxn05778 | NADH + NH3 + 2-Oxo acid → H2O + NAD + alpha-Amino acid | cytosol | 1.4.1.1, 1.4.1.2, 1.4.1.3, 1.4.1.4, 1.4.1.5, 1.4.1.7, 1.4.1.8, 1.4.1.9, 1.4.1.10, 1.4.1.12, 1.4.1.15, 1.4.1.19, 1.4.1.20 | - | -
rxn05779 | NADPH + NH3 + 2-Oxo acid → H2O + NADP + alpha-Amino acid | cytosol | 1.4.1.1, 1.4.1.2, 1.4.1.3, 1.4.1.4, 1.4.1.5, 1.4.1.7, 1.4.1.8, 1.4.1.9, 1.4.1.10, 1.4.1.12, 1.4.1.15, 1.4.1.19, 1.4.1.20 | - | -
Secondary_alcohol:NAD+ oxidoreductase | NADH + H+ + Ketone → NAD + Secondary alcohol | cytosol | 1.1.1.1 | - | -
Orthophosphoric-monoester phosphohydrolase (alkaline optimum) | H2O + Phosphate monoester → Phosphate + Alcohol + H+ | cytosol | 3.1.3.1, 3.1.3.2 | - | -
Dethiobiotin:sulfur sulfurtransferase | 2 S-Adenosyl-L-methionine + S + Dethiobiotin → 2 L-Methionine + BIOT + 2 5'-Deoxyadenosine | cytosol | 2.8.1.6 | - | -
Formate acetyltransferase-glycine | S-Adenosyl-L-methionine + Dihydroflavodoxin + [Formate C-acetyltransferase]-glycine ⇌ L-Methionine + 5'-Deoxyadenosine + Flavodoxin semiquinone + [Formate C-acetyltransferase]-glycin-2-yl radical | cytosol | 1.97.1.4 | - | -
L-Histidinal:NAD+ oxidoreductase | 2 NADH + H+ + L-Histidine → H2O + 2 NAD + L-Histidinal | cytosol | 1.1.1.23 | - | -
acyl-[acyl-carrier-protein]:NAD+ oxidoreductase | NADH + H+ + trans-2,3-Dehydroacyl-[acyl-carrier protein] → NAD + Acyl-[acyl-carrier protein] | cytosol | 1.3.1.9 | - | -
NADH:ubiquinone oxidoreductase | NADH + H+ + Q → NAD + QH2 | cytosol | 1.6.5.3 | - | -
Protein-tyrosine-phosphate phosphohydrolase | H2O + Protein tyrosine phosphate → Phosphate + H+ + Protein tyrosine | cytosol | 3.1.3.48 | - | -
UDPgalactose:beta-D-galactosyl-1,4-N-acetyl-D-glucosaminide | UDP-galactose + beta-D-Galactosyl-1,4-N-acetyl-D-glucosaminyl-R ⇌ UDP + alpha-D-Galactosyl-1,3-beta-D-galactosyl-1,4-N-acetyl-D- glucosaminyl-R | cytosol | 2.4.1.87 | - | -
rxn06285 | S-Adenosyl-L-methionine + DNA adenine → S-Adenosyl-homocysteine + H+ + DNA 6-methylaminopurine | cytosol | 2.1.1.72 | - | -
tRNA-uridine uracilmutase | tRNA uridine → tRNA pseudouridine | cytosol | 5.4.99.12 | - | -
alpha-L-fucoside fucohydrolase | H2O + alpha-L-Fucoside → Alcohol + L-Fucose | cytosol | 3.2.1.51 | - | -
(3R)-3-Hydroxyacyl-CoA hydro-lyase | (R)-3-Hydroxyacyl-CoA ⇌ H2O + cis-2,3-Dehydroacyl-CoA | cytosol | 4.2.1.17 | - | -
ADP-D-ribosyl-[dinitrogen reductase] ADPribosylhydrolase | H2O + ADP-D-ribosyl-[dinitrogen reductase] ⇌ ADP-D-ribose + [Dinitrogen reductase] | cytosol | 3.2.2.24 | - | -
rxn06394 | H2O + GM3 → Neu5Ac + LacCer | cytosol | 3.2.1.18 | - | -
5,10-Methylenetetrahydrofolate:tRNA-UpsiC | 5-10-Methylenetetrahydrofolate + FADH2 + tRNA UpsiC → FAD + Tetrahydrofolate + tRNA TpsiC | cytosol | 2.1.1.74 | - | -
tRNA-guanine:queuine tRNA-ribosyltransferase | Base Q + tRNA guanine → H+ + Guanine + tRNA queuine | cytosol | 2.4.2.29 | - | -
NADH:protein-disulfide oxidoreductase | NAD + Protein dithiol → NADH + H+ + Protein disulfide | cytosol | 1.8.1.8 | - | -
NADPH:protein-disulfide oxidoreductase | NADP + Protein dithiol ⇌ NADPH + H+ + Protein disulfide | cytosol | 1.8.1.8 | - | -
S-(2-Hydroxyacyl)glutathione hydrolase | H2O + S-(2-Hydroxyacyl)glutathione → GSH + 2-Hydroxy carboxylate | cytosol | 3.1.2.6 | - | -
arsenate reductase | 2 GSH + 2 H+ + Arsenate ⇌ H2O + Oxidized glutathione + Arsenite | cytosol | 1.20.4.1 | - | -
Aminoacyl-tRNA aminoacylhydrolase | H2O + N-Substituted aminoacyl-tRNA → H+ + tRNA + N-Substituted amino acid | cytosol | 3.1.1.29 | - | -
2'-Deoxyribonucleoside diphosphate:oxidized-thioredoxin | trdrd + Ribonucleoside diphosphate → H2O + 2'-Deoxyribonucleoside diphosphate + trdox | cytosol | 1.17.4.1 | - | -
2'-Deoxyribonucleoside triphosphate:oxydized-thioredoxin | Ribonucleoside triphosphate + trdrd → H2O + 2'-Deoxyribonucleoside triphosphate + trdox | cytosol | 1.17.4.2 | - | -
rxn06760 | H2O + GD1a → Neu5Ac + GM1 | cytosol | 3.2.1.18 | - | -
D-Galactosyl-N-acetyl-D-galactosaminyl-(N-acetylneuraminyl)-D- | H2O + GM1 → Galactose + GM2 | cytosol | 3.2.1.23 | - | -
rxn06752 | H2O + GM2 → Neu5Ac + GA2 | cytosol | 3.2.1.18 | - | -
Cyanoglycoside glucohydrolase | H2O + Cyanoglycoside → D-Glucose + Cyanohydrin | cytosol | 3.2.1.21 | - | -
rxn06889 | cis-3-Chloro-2-propene-1-ol → 2 H+ + cis-3-Chloroallyl aldehyde | cytosol | 1.1.1.1 | - | -
rubredoxin:superoxide oxidoreductase | 2 H+ + O2- + Reduced rubredoxin ⇌ H2O2 + Oxidized rubredoxin | cytosol | 1.15.1.2 | - | -
rxn07056 | H2O + Amide → NH3 + Carboxylic acid | cytosol | 3.5.1.1, 3.5.1.2, 3.5.1.3, 3.5.1.4, 3.5.1.5, 3.5.1.6, 3.5.1.12, 3.5.1.19, 3.5.1.20, 3.5.1.29, 3.5.1.30, 3.5.1.35, 3.5.1.38, 3.5.1.42, 3.5.1.43, 3.5.1.44 | - | -
rxn07059 | NH3 + Amide → H2O + H+ + Amidines | cytosol | 3.5.3.5, 3.5.3.6, 3.5.3.9, 3.5.3.12, 3.5.3.13 | - | -
NADH:quinone oxidoreductase | NADH + H+ + Chinone → NAD + Quinol | cytosol | 1.6.5.2 | - | -
rxn07846 | 2 GTP ⇌ 2 PPi + cdiGMP | cytosol | 4.6.1.- | - | -
3-oxoacyl-[acyl-carrier-protein] reductase (n-C12:1) | NADPH + H+ + 3-oxo-cis-dodec-5-enoyl-[acyl-carrier protein] → NADP + (R)-3-hydroxy-cis-dodec-5-enoyl-[acyl-carrier protein] | cytosol | 1.1.1.100 | - | -
3-oxoacyl-[acyl-carrier-protein] reductase (n-C14:1) | NADPH + H+ + 3-oxo-cis-myristol-7-eoyl-[acyl-carrier protein] → NADP + (R)-3-hydroxy-cis-myristol-7-eoyl-[acyl-carrier protein] | cytosol | 1.1.1.100 | - | -
3-oxoacyl-[acyl-carrier-protein] reductase (n-C16:1) | NADPH + H+ + 3-oxo-cis-palm-9-eoyl-[acyl-carrier protein] → NADP + (R)-3-hydroxy-cis-palm-9-eoyl-[acyl-carrier protein] | cytosol | 1.1.1.100 | - | -
3-oxoacyl-[acyl-carrier-protein] reductase (n-C18:0) | NADPH + H+ + 3-Oxooctadecanoyl-[acyl-carrier protein] → NADP + R-3-Hydroxyoctadecanoyl-acyl-carrierprotein- | cytosol | 1.1.1.100 | - | -
3-oxoacyl-[acyl-carrier-protein] reductase (n-C18:1) | NADPH + H+ + 3-oxo-cis-vacc-11-enoyl-[acyl-carrier protein] → NADP + (R)-3-hydroxy-cis-vacc-11-enoyl-[acyl-carrier protein] | cytosol | 1.1.1.100 | - | -
3-oxoacyl-[acyl-carrier-protein] reductase (n-C4:0) | NADPH + H+ + Acetoacetyl-ACP → NADP + (R)-3-Hydroxyacyl-[acyl-carrier protein] | cytosol | 1.1.1.100 | - | -
Arbutin 6-phosphate glucohydrolase | H2O + Arbutin-6P → D-glucose-6-phosphate + Quinol | cytosol | 3.2.1.86 | - | -
Biotin synthase | S-Adenosyl-L-methionine + S + Dethiobiotin → L-Methionine + H+ + BIOT + 5'-Deoxyadenosine | cytosol | 2.8.1.6 | - | -
diacylglycerol kinase (n-C12:0) | ATP + 1,2-Diacyl-sn-glycerol didodecanoyl → ADP + 1,2-didodecanoyl-sn-glycerol 3-phosphate | cytosol | 2.7.1.107 | - | -
diacylglycerol kinase (n-C14:0) | ATP + 1,2-Diacyl-sn-glycerol ditetradecanoyl → ADP + 1,2-ditetradecanoyl-sn-glycerol 3-phosphate | cytosol | 2.7.1.107 | - | -
diacylglycerol kinase (n-C14:1) | ATP + 1,2-Diacyl-sn-glycerol ditetradec-7-enoyl → ADP + 1,2-ditetradec-7-enoyl-sn-glycerol 3-phosphate | cytosol | 2.7.1.107 | - | -
diacylglycerol kinase (n-C16:0) | ATP + 1,2-Diacyl-sn-glycerol dihexadecanoyl → ADP + 1,2-dihexadecanoyl-sn-glycerol 3-phosphate | cytosol | 2.7.1.107 | - | -
diacylglycerol kinase (n-C16:1) | ATP + 1,2-Diacyl-sn-glycerol dihexadec-9-enoyl → ADP + 1,2-dihexadec-9-enoyl-sn-glycerol 3-phosphate | cytosol | 2.7.1.107 | - | -
diacylglycerol kinase (n-C18:0) | ATP + 1,2-Diacyl-sn-glycerol dioctadecanoyl → ADP + 1,2-dioctadecanoyl-sn-glycerol 3-phosphate | cytosol | 2.7.1.107 | - | -
diacylglycerol kinase (n-C18:1) | ATP + 1,2-Diacyl-sn-glycerol dioctadec-11-enoyl → ADP + 1,2-dioctadec-11-enoyl-sn-glycerol 3-phosphate | cytosol | 2.7.1.107 | - | -
enoyl-[acyl-carrier-protein] reductase (NADH) (n-C12:1) | NADH + H+ + trans-3-cis-5-dodecenoyl-[acyl-carrier protein] → NAD + cis-dodec-5-enoyl-[acyl-carrier protein] | cytosol | 1.3.1.9 | - | -
enoyl-[acyl-carrier-protein] reductase (NADH) (n-C14:1) | NADH + H+ + trans-3-cis-7-myristoleoyl-[acyl-carrier protein] → NAD + Tetradecenoyl-ACP | cytosol | 1.3.1.9 | - | -
enoyl-[acyl-carrier-protein] reductase (NADH) (n-C16:1) | NADH + H+ + trans-3-cis-9-palmitoleoyl-[acyl-carrier protein] → NAD + Hexadecenoyl-ACP | cytosol | 1.3.1.9 | - | -
enoyl-[acyl-carrier-protein] reductase (NADH) (n-C18:0) | NADH + H+ + trans-octadec-2-enoyl-[acyl-carrier protein] → NAD + Octadecanoyl-ACP | cytosol | 1.3.1.9 | - | -
enoyl-[acyl-carrier-protein] reductase (NADH) (n-C18:1) | NADH + H+ + trans-3-cis-11-vacceoyl-[acyl-carrier protein] → NAD + Octadecenoyl-ACP | cytosol | 1.3.1.9 | - | -
3-hydroxyacyl-CoA dehydratase (3-hydroxyoctadecanoyl-CoA) | H2O + (2E)-Octadecenoyl-CoA → (S)-3-Hydroxyoctadecanoyl-CoA | cytosol | 4.2.1.17 | - | -
fatty-acid-CoA ligase (decanoate transport via vectoral Co-A coupling) | ATP + CoA + H+ + Decanoate → PPi + AMP + Decanoyl-CoA | cytosol | 6.2.1.3 | - | -
fatty-acid-CoA ligase (dodecanoate transport via vectoral Co-A coupling) | ATP + CoA + H+ + ddca → PPi + AMP + Lauroyl-CoA | cytosol | 6.2.1.3 | - | -
fatty-acid-CoA ligase (tetradecenoate transport via vectoral Co-A coupling) | ATP + CoA + H+ + tetradecenoate → PPi + AMP + Tetradecenoyl-CoA | cytosol | 6.2.1.3 | - | -
fatty-acid-CoA ligase (hexadecenoate transport via vectoral Co-A coupling) | ATP + CoA + H+ + hexadecenoate → PPi + AMP + Hexadecenoyl-CoA | cytosol | 6.2.1.3 | - | -
fatty-acid-CoA ligase (octadecanoate transport via vectoral Co-A coupling) | ATP + CoA + H+ + ocdca → PPi + AMP + strcoa | cytosol | 6.2.1.3 | - | -
fatty-acid-CoA ligase (octadecenoate transport via vectoral Co-A coupling) | ATP + CoA + H+ + octadecenoate → PPi + AMP + Octadecenoyl-CoA | cytosol | 6.2.1.3 | - | -
fatty-acid-CoA ligase (hexanoate transport via vectoral Co-A coupling) | ATP + CoA + H+ + Hexanoate → PPi + AMP + Hexanoyl-CoA | cytosol | 6.2.1.3 | - | -
fatty-acid-CoA ligase (octanoate transport via vectoral Co-A coupling) | ATP + CoA + H+ + octanoate → PPi + AMP + Octanoyl-CoA | cytosol | 6.2.1.3 | - | -
Glycerophosphodiester phosphodiesterase (Glycerophosphoserine) | H2O + Glycerophosphoserine → L-Serine + Glycerol-3-phosphate | cytosol | 3.1.4.46 | - | -
Glycerophosphodiester phosphodiesterase (Glycerophosphoglycerol) | H2O + Glycerophosphoglycerol → Glycerol-3-phosphate + Glycerol | cytosol | 3.1.4.46 | - | -
Lysyl-tRNA synthetase | ATP + L-Lysine + H+ + tRNA(Lys) → PPi + AMP + L-Lysine-tRNA (Lys) | cytosol | 6.1.1.6 | - | -
murein L,D-carboxypeptidase (murein5px4p) (periplasm) | H2O + two disacharide linked murein units, pentapeptide crosslinked tetrapeptide (A2pm->D-ala) (middle of chain) ⇌ Ala-Ala + two disacharide linked murein units, tripeptide crosslinked tetrapeptide (A2pm->D-ala) (middle of chain) | cytosol | 3.4.17.13 | - | -
murein L,D-carboxypeptidase (murein5p5p) (periplasm) | H2O + two linked disacharide pentapeptide murein units (uncrosslinked, middle of chain) ⇌ Ala-Ala + two linked disacharide pentapeptide and tripeptide murein units (uncrosslinked, middle of chain) | cytosol | 3.4.17.13 | - | -
murein L,D-carboxypeptidase (murein5px3p) (periplasm) | H2O + two disacharide linked murein units, pentapeptide corsslinked tripeptide (A2pm->A2pm) (middle of chain) ⇌ Ala-Ala + two disacharide linked murein units, tripeptide crosslinked tripeptide (A2pm->A2pm) (middle of chain) | cytosol | 3.4.17.13 | - | -
5'-nucleotidase (dIMP) | H2O + dIMP → Phosphate + H+ + Deoxyinosine | cytosol | 3.1.3.5 | - | -
nucleoside-triphosphatase (dITP) | H2O + dITP → Phosphate + H+ + dIDP | cytosol | 3.6.1.15 | - | -
nucleoside-triphosphatase (XTP) | H2O + XTP → Phosphate + H+ + XDP | cytosol | 3.6.1.15 | - | -
Nucleoside triphosphate tripolyhydrolase | H2O + GTP → H+ + Guanosine + Triphosphate | cytosol | 3.1.5.1 | - | -
polyphosphate kinase | ATP + Phosphate + H+ ⇌ ADP + PPi | cytosol | 2.7.4.1 | - | -
UDP-N-acetyl-D-glucosamine pyrophosphohydrolase (periplasm) | H2O + UDP-N-acetylglucosamine → UMP + N-Acetyl-D-glucosamine1-phosphate | cytosol | 3.6.1.45 | - | -
UDPgalactose pyrophosphohydrolase | H2O + UDP-galactose → UMP + D-Galactose 1-phosphate | cytosol | 3.6.1.45 | - | -
UDP-D-glucuronate pyrophosphohydrolase (periplasm) | H2O + UDPglucuronate → UMP + D-Glucuronate 1-phosphate | cytosol | 3.6.1.45 | - | -
L-sorbitol dehydrogenase (L-sorbose-producing) | NADH + H+ + L-Sorbose → NAD + D-Gulitol | cytosol | 1.1.1.14 | - | -
1,4-alpha-glucan branching enzyme | Amylose ⇌ Glycogen | cytosol | 2.4.1.18 | - | -
cpd00155 phosphorylase | Phosphate + H+ + Glycogen ⇌ Glucose-1-phosphate + glycogen(n-1) | cytosol | 2.4.1.1 | - | -
glycogen phosphorylase | Phosphate + H+ + branching glycogen ⇌ Glucose-1-phosphate + glycogen(n-1)branch | cytosol | 2.4.1.1 | - | -
glycogen synthase (ADPGlc) | ADPglucose + glycogen(n-1) ⇌ ADP + Glycogen | cytosol | 2.4.1.21 | - | -
1,4-alpha-glucan branching enzyme (glycogen -> bglycogen) | Glycogen ⇌ branching glycogen | cytosol | 2.4.1.18 | - | -
glutamate-5-semialdehyde dehydrogenase | NADH + L-Glutamyl 5-phosphate ⇌ NAD + Phosphate + L-Glutamate5-semialdehyde | cytosol | 1.2.1.41 | - | -
fatty-acid--CoA ligase (n-C26:0), peroxisomal | ATP + CoA + H+ + hexacosanoate → PPi + AMP + Hexacosanoyl-CoA | cytosol | 6.2.1.3 | - | -
fatty-acid--CoA ligase (n-C24:0), peroxisomal | ATP + CoA + H+ + tetracosanoate → PPi + AMP + Lignoceroyl-CoA | cytosol | 6.2.1.3 | - | -
fatty-acid--CoA ligase (octadecynoate) | ATP + CoA + H+ + octadecynoate → PPi + AMP + Octadecynoyl-CoA | cytosol | 6.2.1.3 | - | -
3-hydroxyacyl-CoA dehydratase (3-hydroxyhexacosyl-CoA), peroxisomal | H2O + trans-Hexacos-2-enoyl-CoA ⇌ (S)-3-Hydroxyhexacosyl-CoA | cytosol | 4.2.1.17 | - | -
nucleoside-triphosphatase (dGTP) | H2O + dGTP → Phosphate + H+ + dGDP | cytosol | 3.6.1.15 | - | -
NADH dehydrogenase, mitochondrial | NADH + H+ + Ubiquinone-6 → NAD + Ubiquinol-6 | cytosol | 1.6.99.3 | - | -
biotin synthase | S + Dethiobiotin → 2 H+ + BIOT | cytosol | 2.8.1.6 | - | -
4-amino-5-hydroxymethyl-2-methylpyrimidine synthetase | AIR → Phosphate + Glycolaldehyde + Toxopyrimidine | cytosol | - | - | -
cytosine 5-methyltransferase | S-Adenosyl-L-methionine + Cytosine → S-Adenosyl-homocysteine + H+ + 5-Methylcytosine | cytosol | 2.1.1.37 | - | -
dihydroxy-acid dehydratase (2,3-dihydroxy-3-methylpentanoate) | 2,3-Dihydroxy-3-methylvalerate → H2O + (R)-2-Oxo-3-methylpentanoate | cytosol | 4.2.1.9 | - | -
alpha-amylase | Starch ⇌ Dextrin | cytosol | 3.2.1.1 | - | -
alpha-N-arabinofuranosidase | 2 H2O + Arabinan ⇌ 3 L-Arabinose | cytosol | 3.2.1.55 | - | -
Salicin 6-phosphate glucohydrolase | H2O + Salicin-6P → D-glucose-6-phosphate + Saligenin | cytosol | 3.2.1.86 | - | -
xylan 1,4-beta-xylosidase | H2O + 1,4-beta-D-Xylan ⇌ Xylose | cytosol | 3.2.1.37 | - | -
fatty-acid--CoA ligase (Iso-C16:1) | ATP + CoA + Fatty acid (Iso-C16:1) → PPi + AMP + Iso-C16:1 CoA | cytosol | 6.2.1.3 | - | -
fatty-acid--CoA ligase (anteiso-C17:1) | ATP + CoA + Fatty acid (Anteiso-C17:1) → PPi + AMP + Anteiso-C17:1 CoA | cytosol | 6.2.1.3 | - | -
fatty-acid--CoA ligase (Iso-C17:1) | ATP + CoA + Fatty acid (Iso-C17:1) → PPi + AMP + Iso-C17:1 CoA | cytosol | 6.2.1.3 | - | -
dCMP deaminase (CMP) | H2O + CMP + H+ → NH3 + UMP | cytosol | 3.5.4.12 | - | -
NAD kinase (GTP) | NAD + GTP → NADP + GDP | cytosol | 2.7.1.23 | - | -
NAD kinase (dGTP) | NAD + dGTP → NADP + dGDP | cytosol | 2.7.1.23 | - | -
NAD kinase (dTTP) | NAD + TTP → NADP + dTDP | cytosol | 2.7.1.23 | - | -
CDP-glycerol:poly(glycerophosphate) glycerophosphotransferase | 45 CDPglycerol + N-Acetyl-beta-D-mannosaminyl-1,4-N-acetyl-D- glucosaminyldiphosphoundecaprenol → 45 CMP + Prenol-45n teichoic acid | cytosol | 2.7.8.12 | - | -
Teichoic acid (unsubstituted) export | Prenol-45n teichoic acid + Peptidoglycan polymer (n-1 subunits) → Undecaprenylphosphate + glycerol teichoic acid (n=45), linked, unsubstituted | cytosol | 3.6.3.40 | - | -
Teichoic acid (D-alanine substituted) export | Prenol-45n teichoic acid-alanine substituted + Peptidoglycan polymer (n-1 subunits) → Undecaprenylphosphate + glycerol teichoic acid (n=45), linked, D-ala substituted | cytosol | 3.6.3.40 | - | -
isoheptadecanoyl-Diacylglycerol kinase | ATP + 1,2-Diisoheptadecanoyl-sn-glycerol → ADP + 1,2-diisoheptadecanoyl-sn-glycerol 3-phosphate | cytosol | 2.7.1.107 | - | -
anteisoheptadecanoyl-Diacylglycerol kinase | ATP + 1,2-Dianteisoheptadecanoyl-sn-glycerol → ADP + 1,2-dianteisoheptadecanoyl-sn-glycerol 3-phosphate | cytosol | 2.7.1.107 | - | -
isotetradecanoyl-Diacylglycerol kinase | ATP + 1,2-Diisotetradecanoyl-sn-glycerol → ADP + 1,2-diisotetradecanoyl-sn-glycerol 3-phosphate | cytosol | 2.7.1.107 | - | -
isopentadecanoyl-Diacylglycerol kinase | ATP + 1,2-Diisopentadecanoyl-sn-glycerol → ADP + 1,2-diisopentadecanoyl-sn-glycerol 3-phosphate | cytosol | 2.7.1.107 | - | -
anteisopentadecanoyl-Diacylglycerol kinase | ATP + 1,2-Dianteisopentadecanoyl-sn-glycerol → ADP + 1,2-dianteisopentadecanoyl-sn-glycerol 3-phosphate | cytosol | 2.7.1.107 | - | -
isohexadecanoyl-Diacylglycerol kinase | ATP + 1,2-Diisohexadecanoyl-sn-glycerol → ADP + 1,2-diisohexadecanoyl-sn-glycerol 3-phosphate | cytosol | 2.7.1.107 | - | -
palmitoyl-lipoteichoic acid synthesis (n=24), linked, unsubstituted | 24 CDPglycerol + Diglucosyl-1,2 dipalmitoylglycerol → 24 CMP + Palmitoyllipoteichoic acid (n=24), linked, unsubstituted | cytosol | 2.7.8.12 | - | -
myristoyl-lipoteichoic acid synthesis (n=24), linked, unsubstituted | 24 CDPglycerol + Diglucosyl-1,2 dimyristoylglycerol → 24 CMP + Myristoyllipoteichoic acid (n=24), linked, unsubstituted | cytosol | 2.7.8.12 | - | -
stearoyl-lipoteichoic acid synthesis (n=24), linked, unsubstituted | 24 CDPglycerol + Diglucosyl-1,2 distearoylglycerol → 24 CMP + Stearoyllipoteichoic acid (n=24), linked, unsubstituted | cytosol | 2.7.8.12 | - | -
isoheptadecanoyl-lipoteichoic acid synthesis (n=24), linked, unsubstituted | 24 CDPglycerol + Diglucosyl-1,2 diisoheptadecanoylglycerol → 24 CMP + Isoheptadecanoyllipoteichoic acid (n=24), linked, unsubstituted | cytosol | 2.7.8.12 | - | -
anteisoheptadecanoyl-lipoteichoic acid synthesis (n=24), linked, unsubstituted | 24 CDPglycerol + Diglucosyl-1,2 dianteisoheptadecanoylglycerol → 24 CMP + Anteisoheptadecanoyllipoteichoic acid (n=24), linked, unsubstituted | cytosol | 2.7.8.12 | - | -
isotetradecanoyl-lipoteichoic acid synthesis (n=24), linked, unsubstituted | 24 CDPglycerol + Diglucosyl-1,2 diisotetradecanoylglycerol → 24 CMP + Isotetradecanoyllipoteichoic acid (n=24), linked, unsubstituted | cytosol | 2.7.8.12 | - | -
isopentadecanoyl-lipoteichoic acid synthesis (n=24), linked, unsubstituted | 24 CDPglycerol + Diglucosyl-1,2 diisopentadecanoylglycerol → 24 CMP + Isopentadecanoyllipoteichoic acid (n=24), linked, unsubstituted | cytosol | 2.7.8.12 | - | -
anteisopentadecanoyl-lipoteichoic acid synthesis (n=24), linked, unsubstituted | 24 CDPglycerol + Diglucosyl-1,2 dianteisopentadecanoylglycerol → 24 CMP + Anteisopentadecanoyllipoteichoic acid (n=24), linked, unsubstituted | cytosol | 2.7.8.12 | - | -
isohexadecanoyl-lipoteichoic acid synthesis (n=24), linked, unsubstituted | 24 CDPglycerol + Diglucosyl-1,2 diisohexadecanoylglycerol → 24 CMP + Isohexadecanoyllipoteichoic acid (n=24), linked, unsubstituted | cytosol | 2.7.8.12 | - | -
fatty-acid--CoA ligase (Iso-C14:0) | ATP + CoA + H+ + fa1 → PPi + AMP + Iso-C14:0 CoA | cytosol | 6.2.1.3 | - | -
fatty-acid--CoA ligase (anteiso-C15:0) | ATP + CoA + H+ + fa4 → PPi + AMP + Anteiso-C15:0 CoA | cytosol | 6.2.1.3 | - | -
fatty-acid--CoA ligase (Iso-C15:0) | ATP + CoA + H+ + fa3 → PPi + AMP + Iso-C15:0 CoA | cytosol | 6.2.1.3 | - | -
fatty-acid--CoA ligase (Iso-C16:0) | ATP + CoA + H+ + fa6 → PPi + AMP + Iso-C16:0 CoA | cytosol | 6.2.1.3 | - | -
fatty-acid--CoA ligase (anteiso-C17:0) | ATP + CoA + H+ + fa12 → PPi + AMP + Anteiso-C17:0 CoA | cytosol | 6.2.1.3 | - | -
fatty-acid--CoA ligase (Iso-C17:0) | ATP + CoA + H+ + fa11 → PPi + AMP + Iso-C17:0 CoA | cytosol | 6.2.1.3 | - | -
S-Adenosyl-L-methionine:tRNA (guanine-N1-)-methyltransferase | S-Adenosyl-L-methionine + tRNA guanine → S-Adenosyl-homocysteine + H+ + tRNA containing N1-methylguanine | cytosol | 2.1.1.31 | - | -
S-Adenosyl-L-methionine:tRNA (guanine-N7-)-methyltransferase | S-Adenosyl-L-methionine + tRNA guanine → S-Adenosyl-homocysteine + tRNA containing N7-methylguanine | cytosol | 2.1.1.33 | - | -
ferrochelatase | Fe2+ + Protoporphyrin ⇌ Heme + 2 H+ | cytosol | - | - | -
(3R)-3-Hydroxyacyl-CoA:NADP+ oxidoreductase | NADPH + H+ + 3-Oxodecanoyl-CoA ⇌ NADP + (R)-Hydroxydecanoyl-CoA | cytosol | 1.1.1.36 | - | -
(R)-Hydroxyacyl-CoA:NADP oxidoreductase | NADPH + H+ + 3-Oxododecanoyl-CoA ⇌ NADP + (R)-3-Hydroxydodecanoyl-CoA | cytosol | 1.1.1.36 | - | -
(3R)-3-Hydroxyacyl-CoA:NADP+ oxidoreductase | NADPH + H+ + 3-Oxotetradecanoyl-CoA ⇌ NADP + (R)-3-hydroxytetradecanoyl-coa | cytosol | 1.1.1.36 | - | -
(3R)-3-Hydroxyacyl-CoA:NADP+ oxidoreductase | NADPH + H+ + 3-Oxohexanoyl-CoA ⇌ NADP + (R)-Hydroxyhexanoyl-CoA | cytosol | 1.1.1.36 | - | -
(3R)-3-Hydroxyacyl-CoA:NADP+ oxidoreductase | NADPH + H+ + 3-Oxooctanoyl-CoA ⇌ NADP + (R)-Hydroxyoctanoyl-CoA | cytosol | 1.1.1.36 | - | -
adenine phosphoribosyltransferase | PPi + AICAR ⇌ PRPP + C04051 | cytosol | 2.4.2.7 | - | -
3-Hydroxybutyryl-CoA-hydratase | H2O + Crotonyl-CoA ⇌ 3-Hydroxybutyryl-CoA | cytosol | - | - | -
3-Hydroxybutyryl-CoA-reductase | NAD + 3-Hydroxybutyryl-CoA ⇌ NADH + H+ + Acetoacetyl-CoA | cytosol | - | - | -
ferredoxin-NADP reductase | NADP + H+ + ferrodoxin (reduced form 4:2) ⇌ NADPH + ferrodoxin (oxidized form 4:2) | cytosol | 1.18.1.2 | - | -
NADH dehydrogenase (methylmenaquinone7 & no proton) | NADH + H+ + methylmenaquinone 7 → NAD + methymenaquinol 7 | cytosol | 1.6.99.3 | - | -
proline oxidase | L-Proline + Ubiquinone-8 → H+ + 1-Pyrroline-5-carboxylate + Ubiquinol-8 | cytosol | 1.5.1.2 | - | -
Spermidine dehydrogenase | 4-Aminobutanal + 1,3-Propanediamine + FADH2 → H2O + FAD + Spermidine | cytosol | - | - | -
Peptidoglycan subunit synthesis | 2 Undecaprenyl-diphospho-N-acetylmuramoyl--N-acetylglucosamine-L-ala-D-glu-meso-2-6-diaminopimeloyl-D-ala-D-ala → 2 H+ + 2 Bactoprenyl diphosphate + two linked disacharide pentapeptide murein units (uncrosslinked, middle of chain) | cytosol | - | - | -
[enzyme]-S-sulfanylcysteine:tRNA-uridine sulfurtransferase(ATP-hydrolysing) | ATP + tRNA uridine + C15812 ⇌ PPi + AMP + C15811 + tRNA containing s2U | cytosol | 2.8.1.4 | - | -